One subsystem of 2702.424 (emmamglass/bacterialvaginosis_interactions), a genome-scale metabolic model of Gardnerella vaginalis: 11 reactions and 15 genes.
The model file names no subsystems; reactions are grouped by the subsystem or pathway that their identifiers have in BiGG, VMH, KEGG or MetaCyc, so a group may be only a fragment of its pathway.
Identifiers like gva:HMPREF0424_0465 are KEGG genes, often of other species, which seem to stand in for this genome's matching genes.

1. Aspartate Racemase, EC 5.1.1.13
   L-Aspartate <-> D-Aspartate  (cytosol)
   Genes: gva:HMPREF0424_0465

2. ARGSS, EC 6.3.4.5
   Citrulline + ATP + L-Aspartate -> PPi + AMP + 2 H+ + L-Argininosuccinate  (cytosol)
   Genes: gva:HMPREF0424_0674

3. 2-(Nomega-L-arginino)succinate arginine-lyase (fumarate-forming), EC 4.3.2.1
   L-Argininosuccinate <-> L-Arginine + Fumarate  (cytosol)
   Genes: gva:HMPREF0424_0675

4. GLUN, EC 3.5.1.2, 3.5.1.38, 6.3.5.4
   H2O + L-Glutamine -> NH3 + L-Glutamate  (cytosol)
   Genes: gva:HMPREF0424_0917 or haxi:HAALTHF_04080n or gva:HMPREF0424_0918

5. Glutamate-Ammonia Ligase, EC 6.3.1.2
   ATP + NH3 + L-Glutamate -> ADP + Phosphate + L-Glutamine + H+  (cytosol)
   Genes: gva:HMPREF0424_1140 or gva:HMPREF0424_1112

6. Glucosamine--Fructose-6-Phosphate Aminotransferase (Isomerizing), EC 2.6.1.16
   L-Glutamine + D-fructose-6-phosphate <-> L-Glutamate + D-Glucosamine phosphate  (cytosol)
   Genes: gva:HMPREF0424_1065

7. 2-oxoglutarate-glutamate aminotransferase, EC 2.6.1.1
   2-Oxoglutarate + L-Aspartate <-> Oxaloacetate + L-Glutamate  (cytosol)
   Genes: gva:HMPREF0424_1220

8. ALT, EC 2.6.1.2
   2-Oxoglutarate + L-Alanine <-> Pyruvate + L-Glutamate  (cytosol)
   Genes: gva:HMPREF0424_1311 or gva:HMPREF0424_0819

9. GOGAT, EC 1.4.1.13
   NADP + 2 L-Glutamate <-> NADPH + 2-Oxoglutarate + L-Glutamine + H+  (cytosol)
   Genes: ave:Arcve_0800 or dms:E8L03_11935

10. Glutamate Dehydrogenase 2, EC 1.4.1.3, 1.4.1.4
   H2O + NADP + L-Glutamate <-> NADPH + NH3 + 2-Oxoglutarate + H+  (cytosol)
   Genes: ave:Arcve_0800 or dms:E8L03_11935

11. AS, EC 6.3.5.4
   H2O + ATP + L-Aspartate + L-Glutamine -> L-Asparagine + PPi + AMP + L-Glutamate + 2 H+  (cytosol)
   Genes: gva:HMPREF0424_0474

Genes: gva:HMPREF0424_0465, gva:HMPREF0424_0917, haxi:HAALTHF_04080n, gva:HMPREF0424_0918, gva:HMPREF0424_1140, gva:HMPREF0424_1112, gva:HMPREF0424_0675, gva:HMPREF0424_1220, gva:HMPREF0424_1065, gva:HMPREF0424_0674, gva:HMPREF0424_1311, gva:HMPREF0424_0819, gva:HMPREF0424_0474, ave:Arcve_0800, dms:E8L03_11935

Subsystem: Alanine, aspartate and glutamate metabolism